One subsystem of R_intestinalis_L182 (cumbof/muODE), a genome-scale metabolic model of an organism or community that the file does not name: 5 reactions and 5 genes.

reaction | equation | compartment | EC | gene rule | PMID
Carbon-dioxide:ammonia ligase (ADP-forming,carbamate-phosphorylating) | H2O + CO2 + NH3 + 2 ATP → Phosphate + 3 H+ + 2 ADP + Carbamoylphosphate | cytosol | 6.3.4.16 | LR027880_1_610 | -
Carbamoyl-phosphate:L-ornithine carbamoyltransferase | Carbamoylphosphate + Ornithine → Phosphate + H+ + Citrulline | cytosol | 2.1.3.3 | LR027880_1_3782 | -
L-Citrulline:L-aspartate ligase (AMP-forming) | ATP + L-Aspartate + Citrulline → PPi + 2 H+ + AMP + L-Argininosuccinate | cytosol | 6.3.4.5 | LR027880_1_2777 | -
2-(Nomega-L-arginino)succinate arginine-lyase (fumarate-forming) | L-Argininosuccinate ⇌ Fumarate + L-Arginine | cytosol | 4.3.2.1 | LR027880_1_1749 | -
rxn07456 | NH3 + 2 ATP + H2CO3 → Phosphate + 2 H+ + 2 ADP + Carbamoylphosphate | cytosol | 6.3.5.5 | LR027880_1_609 and LR027880_1_610 | -

Subsystem: urea cycle